A KEGG organism pathway
Organism: Aggregatibacter actinomycetemcomitans ANH9381 (Prokaryotes > Bacteria > other Gammaproteobacteria > Aggregatibacter)
The steps and any description are KEGG's general ones. This genome's genes are matched to them by orthology.

Reaction sequence 1
1) UDP => dUDP. dUDP + Thioredoxin disulfide + H2O <=> Thioredoxin + UDP (R02018, EC 1.17.4.1). Catalysed by ribonucleoside-diphosphate reductase alpha chain: ANH9381_1331, ANH9381_1734; ribonucleoside-diphosphate reductase beta chain: ANH9381_1330, ANH9381_1735.
2) dUDP <=> dUTP. ATP + dUDP <=> ADP + dUTP (R02331, EC 2.7.4.6). Catalysed by nucleoside-diphosphate kinase: ANH9381_1190.
3) dUTP => dUMP. dUTP + H2O <=> dUMP + Diphosphate (R02100, EC 3.6.1.23). Catalysed by dUTP diphosphatase: ANH9381_0758.
4) dUMP => dTMP. dUMP + 5,10-Methylenetetrahydrofolate <=> Dihydrofolate + dTMP (R02101, EC 2.1.1.45). Catalysed by thymidylate synthase: ANH9381_0291.
5) dTMP => dTDP. ATP + dTMP <=> ADP + dTDP (R02094, EC 2.7.4.9). Catalysed by dTMP kinase: ANH9381_0357.
6) dTDP <=> dTTP. ATP + dTDP <=> ADP + dTTP (R02093, EC 2.7.4.6). Catalysed by nucleoside-diphosphate kinase: ANH9381_1190.

Reaction sequence 2
1) UMP <=> UDP. ATP + UMP <=> ADP + UDP (R00158, EC 2.7.4.22). Catalysed by uridylate kinase: ANH9381_0568.
2) UDP <=> UTP. ATP + UDP <=> ADP + UTP (R00156, EC 2.7.4.6). Catalysed by nucleoside-diphosphate kinase: ANH9381_1190.
3) UTP => CTP. ATP + UTP + Ammonia <=> ADP + Orthophosphate + CTP (R00571, EC 6.3.4.2). Catalysed by CTP synthase: ANH9381_0825. Alternatively: ATP + UTP + L-Glutamine + H2O <=> ADP + Orthophosphate + CTP + L-Glutamate (R00573, EC 6.3.4.2). Catalysed by CTP synthase: ANH9381_0825.
4) CTP <=> CDP. ATP + CDP <=> ADP + CTP (R00570, EC 2.7.4.6). Catalysed by nucleoside-diphosphate kinase: ANH9381_1190.

Reaction sequence 3
1) ADP => dADP. dADP + Thioredoxin disulfide + H2O <=> Thioredoxin + ADP (R02017, EC 1.17.4.1). Catalysed by ribonucleoside-diphosphate reductase alpha chain: ANH9381_1331, ANH9381_1734; ribonucleoside-diphosphate reductase beta chain: ANH9381_1330, ANH9381_1735.
2) dADP => dATP. ATP + dADP <=> ADP + dATP (R01137, EC 2.7.4.6). Catalysed by nucleoside-diphosphate kinase: ANH9381_1190.
3) New starting compound: GDP => dGDP. dGDP + Thioredoxin disulfide + H2O <=> GDP + Thioredoxin (R02019, EC 1.17.4.1). Catalysed by ribonucleoside-diphosphate reductase alpha chain: ANH9381_1331, ANH9381_1734; ribonucleoside-diphosphate reductase beta chain: ANH9381_1330, ANH9381_1735.
4) dGDP => dGTP. ATP + dGDP <=> ADP + dGTP (R01857, EC 2.7.4.6). Catalysed by nucleoside-diphosphate kinase: ANH9381_1190.
5) New starting compound: CDP => dCDP. dCDP + Thioredoxin disulfide + H2O <=> Thioredoxin + CDP (R02024, EC 1.17.4.1). Catalysed by ribonucleoside-diphosphate reductase alpha chain: ANH9381_1331, ANH9381_1734; ribonucleoside-diphosphate reductase beta chain: ANH9381_1330, ANH9381_1735.
6) dCDP <=> dCTP. ATP + dCDP <=> ADP + dCTP (R02326, EC 2.7.4.6). Catalysed by nucleoside-diphosphate kinase: ANH9381_1190.
7) New starting compound: UDP => dUDP. Reaction R02018 (ANH9381_1331, ANH9381_1734, ANH9381_1330, ANH9381_1735), as in step 1 of reaction sequence 1.
8) dUDP <=> dUTP. Reaction R02331 (ANH9381_1190), as in step 2 of reaction sequence 1.

Reaction sequence 4 (genes listed for only part of it)
1) L-Glutamine => Carbamoyl phosphate. Reaction R00575. No gene is listed for this step.
2) Carbamoyl phosphate => N-Carbamoyl-L-aspartate. Reaction R01397. No gene is listed for this step.
3) N-Carbamoyl-L-aspartate <=> (S)-Dihydroorotate. Reaction R01993. No gene is listed for this step.
4) (S)-Dihydroorotate <=> Orotate. (S)-Dihydroorotate + Quinone <=> Orotate + Hydroquinone (R01868, EC 1.3.5.2). Catalysed by dihydroorotate dehydrogenase: ANH9381_1685.
5) Orotate + 5-Phospho-alpha-D-ribose 1-diphosphate <=> Orotidine 5'-phosphate. Orotidine 5'-phosphate + Diphosphate <=> Orotate + 5-Phospho-alpha-D-ribose 1-diphosphate (R01870, EC 2.4.2.10). Catalysed by orotate phosphoribosyltransferase: ANH9381_0947.
6) Orotidine 5'-phosphate => UMP. Orotidine 5'-phosphate <=> UMP + CO2 (R00965, EC 4.1.1.23). Catalysed by orotidine-5'-phosphate decarboxylase: ANH9381_1994.

Further reactions
  3-Oxopropanoate => 3-Hydroxypropanoate. 3-Hydroxypropanoate + NADP+ <=> 3-Oxopropanoate + NADPH + H+ (R09289, EC 1.1.1.-). Catalysed by 3-hydroxy acid dehydrogenase / malonic semialdehyde reductase: ANH9381_1731.
  Uracil => UMP. UMP + Diphosphate <=> Uracil + 5-Phospho-alpha-D-ribose 1-diphosphate (R00966, EC 2.4.2.9). Catalysed by uracil phosphoribosyltransferase: ANH9381_0222; pyrimidine operon attenuation protein / uracil phosphoribosyltransferase: ANH9381_0916.
  UMP => Uridine. UMP + H2O <=> Uridine + Orthophosphate (R00963, EC 3.1.3.5). Catalysed by 5'/3'-nucleotidase: ANH9381_0693; 5'-nucleotidase / UDP-sugar diphosphatase: ANH9381_0527.
  Uridine => UMP. ATP + Uridine <=> ADP + UMP (R00964, EC 2.7.1.48). Catalysed by uridine kinase: ANH9381_1209.
  Uridine => UMP. UTP + Uridine <=> UDP + UMP (R00967). Catalysed by uridine kinase: ANH9381_1209.
  Uridine => UMP. GTP + Uridine <=> GDP + UMP (R00968, EC 2.7.1.48). Catalysed by uridine kinase: ANH9381_1209.
  Uridine => UMP. ITP + Uridine <=> IDP + UMP (R00970). Catalysed by uridine kinase: ANH9381_1209.
  Uridine <=> Uracil. Uridine + Orthophosphate <=> Uracil + alpha-D-Ribose 1-phosphate (R01876, EC 2.4.2.3). Catalysed by uridine phosphorylase: ANH9381_0421.
  Uridine => UMP. dGTP + Uridine <=> dGDP + UMP (R01880). Catalysed by uridine kinase: ANH9381_1209.
  Uridine => UMP. dTTP + Uridine <=> dTDP + UMP (R02097). Catalysed by uridine kinase: ANH9381_1209.
  Uridine => UMP. dCTP + Uridine <=> dCDP + UMP (R02327). Catalysed by uridine kinase: ANH9381_1209.
  Uridine => UMP. dUTP + Uridine <=> dUDP + UMP (R02332). Catalysed by uridine kinase: ANH9381_1209.
  dUMP => dUDP. ATP + dUMP <=> ADP + dUDP (R02098, EC 2.7.4.9). Catalysed by dTMP kinase: ANH9381_0357.
  dUMP => Deoxyuridine. dUMP + H2O <=> Deoxyuridine + Orthophosphate (R02102, EC 3.1.3.5, 3.1.3.89). Catalysed by 5'/3'-nucleotidase: ANH9381_0693; 5'-deoxynucleotidase: ANH9381_1425; 5'-nucleotidase / UDP-sugar diphosphatase: ANH9381_0527.
  Deoxyuridine => dUMP. ATP + Deoxyuridine <=> ADP + dUMP (R02099, EC 2.7.1.21). Catalysed by thymidine kinase: ANH9381_1898.
  Deoxyuridine <=> Uracil. Deoxyuridine + Orthophosphate <=> Uracil + 2-Deoxy-D-ribose 1-phosphate (R02484, EC 2.4.2.3). Catalysed by uridine phosphorylase: ANH9381_0421.
  dTMP => Thymidine. dTMP + H2O <=> Thymidine + Orthophosphate (R01569, EC 3.1.3.5, 3.1.3.89). Catalysed by 5'/3'-nucleotidase: ANH9381_0693; 5'-deoxynucleotidase: ANH9381_1425; 5'-nucleotidase / UDP-sugar diphosphatase: ANH9381_0527.
  Thymidine => dTMP. ATP + Thymidine <=> ADP + dTMP (R01567, EC 2.7.1.21). Catalysed by thymidine kinase: ANH9381_1898.
  dTTP => dTMP. dTTP + H2O <=> dTMP + Diphosphate (R11323, EC 3.6.1.9). Catalysed by nucleoside triphosphate diphosphatase: ANH9381_0989.
  UTP => UMP. UTP + H2O <=> UMP + Diphosphate (R00662, EC 3.6.1.9). Catalysed by nucleoside triphosphate diphosphatase: ANH9381_0989.
  UTP => dUTP. UTP + Formate <=> dUTP + CO2 + H2O (R11635, EC 1.1.98.6). Catalysed by ribonucleoside-triphosphate reductase (formate): ANH9381_0312.
  CTP => CMP. CTP + H2O <=> CMP + Diphosphate (R00515, EC 3.6.1.9). Catalysed by nucleoside triphosphate diphosphatase: ANH9381_0989.
  Cytidine => CMP. ATP + Cytidine <=> ADP + CMP (R00513, EC 2.7.1.48). Catalysed by uridine kinase: ANH9381_1209.
  CMP => Cytidine. CMP + H2O <=> Cytidine + Orthophosphate (R00511, EC 3.1.3.5). Catalysed by 5'/3'-nucleotidase: ANH9381_0693; 5'-nucleotidase / UDP-sugar diphosphatase: ANH9381_0527.
  Cytidine => CMP. UTP + Cytidine <=> UDP + CMP (R00516). Catalysed by uridine kinase: ANH9381_1209.
  CMP <=> CDP. ATP + CMP <=> ADP + CDP (R00512, EC 2.7.4.25). Catalysed by CMP/dCMP kinase: ANH9381_1999.
  dCMP => Deoxycytidine. dCMP + H2O <=> Deoxycytidine + Orthophosphate (R01664, EC 3.1.3.5, 3.1.3.89). Catalysed by 5'/3'-nucleotidase: ANH9381_0693; 5'-deoxynucleotidase: ANH9381_1425; 5'-nucleotidase / UDP-sugar diphosphatase: ANH9381_0527.
  dCMP <=> dCDP. ATP + dCMP <=> ADP + dCDP (R01665, EC 2.7.4.25). Catalysed by CMP/dCMP kinase: ANH9381_1999.
  2'-Deoxy-5-hydroxymethylcytidine-5'-diphosphate => 2'-Deoxy-5-hydroxymethylcytidine-5'-triphosphate. 2'-Deoxy-5-hydroxymethylcytidine-5'-diphosphate + ATP <=> 2'-Deoxy-5-hydroxymethylcytidine-5'-triphosphate + ADP (R00139, EC 2.7.4.6). Catalysed by nucleoside-diphosphate kinase: ANH9381_1190.
  Deoxycytidine => Deoxyuridine. Deoxycytidine + H2O <=> Deoxyuridine + Ammonia (R02485, EC 3.5.4.5). Catalysed by cytidine deaminase: ANH9381_2147.
  dCTP => dUTP. dCTP + H2O <=> dUTP + Ammonia (R02325, EC 3.5.4.13). Catalysed by dCTP deaminase: ANH9381_1210.
  Cytidine => CMP. GTP + Cytidine <=> GDP + CMP (R00517, EC 2.7.1.48). Catalysed by uridine kinase: ANH9381_1209.
  Cytidine => CMP. dATP + Cytidine <=> dADP + CMP (R01548). Catalysed by uridine kinase: ANH9381_1209.
  Cytidine => Uridine. Cytidine + H2O <=> Uridine + Ammonia (R01878, EC 3.5.4.5). Catalysed by cytidine deaminase: ANH9381_2147.
  Cytidine => CMP. dGTP + Cytidine <=> dGDP + CMP (R02091). Catalysed by uridine kinase: ANH9381_1209.
  Cytidine => CMP. dCTP + Cytidine <=> dCDP + CMP (R02371). Catalysed by uridine kinase: ANH9381_1209.
  Cytidine => CMP. dUTP + Cytidine <=> dUDP + CMP (R02372). Catalysed by uridine kinase: ANH9381_1209.
  CTP => dCTP. CTP + Formate <=> dCTP + CO2 + H2O (R11636, EC 1.1.98.6). Catalysed by ribonucleoside-triphosphate reductase (formate): ANH9381_0312.
  2',3'-Cyclic UMP => 3'-UMP. 2',3'-Cyclic UMP + H2O <=> 3'-UMP (R03538, EC 3.1.4.16). Catalysed by 2',3'-cyclic-nucleotide 2'-phosphodiesterase / 3'-nucleotidase: ANH9381_1453.
  3'-UMP => Uridine. 3'-UMP + H2O <=> Uridine + Orthophosphate (R01877, EC 3.1.3.6). Catalysed by 2',3'-cyclic-nucleotide 2'-phosphodiesterase / 3'-nucleotidase: ANH9381_1453; 5'/3'-nucleotidase: ANH9381_0693.
  2',3'-Cyclic CMP => 3'-CMP. 2',3'-Cyclic CMP + H2O <=> 3'-CMP (R03929, EC 3.1.4.16). Catalysed by 2',3'-cyclic-nucleotide 2'-phosphodiesterase / 3'-nucleotidase: ANH9381_1453.
  3'-CMP => Cytidine. 3'-CMP + H2O <=> Cytidine + Orthophosphate (R02370, EC 3.1.3.6). Catalysed by 2',3'-cyclic-nucleotide 2'-phosphodiesterase / 3'-nucleotidase: ANH9381_1453; 5'/3'-nucleotidase: ANH9381_0693.

Compounds on the reference map, across all species
UDP; DNA; RNA; CMP; CTP; L-Glutamine; UTP; Urea; beta-Alanine; UMP; Uracil; CDP; 5-Phospho-alpha-D-ribose 1-diphosphate; Carbamoyl phosphate; Thymine; Thymidine; 3-Oxopropanoate; dCMP; Orotate; Uridine; (S)-Dihydroorotate; dTDP; dTMP; dUMP; Cytosine; Malonate; 5,6-Dihydrouracil; N-Carbamoyl-L-aspartate; dCTP; dTTP; dUTP; Cytidine; Deoxyuridine; 2-Deoxy-D-ribose 1-phosphate; dCDP; Barbiturate; Deoxycytidine; 3',5'-Cyclic CMP; 3-Hydroxypropanoate; Orotidine 5'-phosphate; Pseudouridine 5'-phosphate; (R)-3-Amino-2-methylpropanoate; dUDP; 3'-UMP; Carbamate; Pseudouridine; Methylmalonate; 2',3'-Cyclic CMP; 2',3'-Cyclic UMP; 5-Methylcytosine; 3-Ureidopropionate; 5-Hydroxymethyldeoxycytidylate; 5-Methylbarbiturate; 3'-CMP; P1,P4-Bis(5'-uridyl) tetraphosphate; 2'-Deoxy-5-hydroxymethylcytidine-5'-diphosphate; 2'-Deoxy-5-hydroxymethylcytidine-5'-triphosphate; 3-Oxo-3-ureidopropanoate; (Z)-3-Ureidoacrylate peracid; (Z)-3-Peroxyaminoacrylate; Aminoacrylate; Ureidoacrylate; 3-Oxo-3-ureidoisobutyrate; (R)-5,6-Dihydrothymine; (R)-3-Ureidoisobutyrate; 3',5'-Cyclic UMP

The pathway described above: Pyrimidine metabolism - Aggregatibacter actinomycetemcomitans ANH9381
KEGG pathway aao00240
Class: Metabolism > Nucleotide metabolism

Modules complete in this genome
  Pyrimidine ribonucleotide biosynthesis, UMP => UDP/UTP,CDP/CTP (M00052)
  Deoxyribonucleotide biosynthesis, ADP/GDP/CDP/UDP => dATP/dGTP/dCTP/dUTP (M00053)
  Pyrimidine deoxyribonucleotide biosynthesis, UDP => dTTP (M00938)

Related pathways
  Pentose phosphate pathway; Arginine biosynthesis; Alanine, aspartate and glutamate metabolism; Valine, leucine and isoleucine degradation
